(+DemandPHBrxns)_Model (EnuhBlaise/Halomonas-elongata-Genome-Scale-Model): Threonine and Lysine Metabolism
Organism: an organism or community that the file does not name
13 reactions and 15 genes.
The model file names no subsystems; reactions are grouped by the subsystem or pathway that their identifiers have in BiGG, VMH, KEGG or MetaCyc, so a group may be only a fragment of its pathway.

1. Aspartate-semialdehyde dehydrogenase, EC 1.2.1.11
   L-Aspartate 4-semialdehyde + Nicotinamide adenine dinucleotide phosphate + Phosphate <-> 4-Phospho-L-aspartate + H+ + Nicotinamide adenine dinucleotide phosphate - reduced  (cytosol)
   Genes: fig_6666666_879901_peg_87

2. Aspartate kinase, EC 2.7.2.4
   L-Aspartate + ATP <-> 4-Phospho-L-aspartate + ADP  (cytosol)
   Genes: fig_6666666_879901_peg_2475

3. L-allo-threonine dehydrogenase, EC 1.1.1.381
   L-Allo-threonine + Nicotinamide adenine dinucleotide phosphate <-> L-2-Amino-3-oxobutanoate + H+ + Nicotinamide adenine dinucleotide phosphate - reduced  (cytosol)
   Genes: fig_6666666_879901_peg_3955

4. Dihydrodipicolinate synthase
   L-Aspartate 4-semialdehyde + Pyruvate -> 2,3-Dihydrodipicolinate + H+ + 2 H2O  (cytosol)
   Genes: fig_6666666_879901_peg_1205 or fig_6666666_879901_peg_2765

5. Dihydrodipicolinate reductase (NADPH), EC 1.3.1.26
   2,3-Dihydrodipicolinate + H+ + Nicotinamide adenine dinucleotide phosphate - reduced -> Nicotinamide adenine dinucleotide phosphate + 2,3,4,5-Tetrahydrodipicolinate  (cytosol)
   Genes: fig_6666666_879901_peg_3143

6. Tetrahydrodipicolinate succinylase, EC 2.3.1.117
   H2O + Succinyl-CoA + 2,3,4,5-Tetrahydrodipicolinate -> Coenzyme A + N-Succinyl-2-L-amino-6-oxoheptanedioate  (cytosol)
   Genes: fig_6666666_879901_peg_1724

7. Succinyldiaminopimelate transaminase, EC 2.6.1.17
   2-Oxoglutarate + N-Succinyl-LL-2,6-diaminoheptanedioate <-> L-Glutamate + N-Succinyl-2-L-amino-6-oxoheptanedioate  (cytosol)
   Genes: fig_6666666_879901_peg_1385 or fig_6666666_879901_peg_1726

8. Homoserine kinase, EC 2.7.1.39
   ATP + L-Homoserine -> ADP + H+ + O-Phospho-L-homoserine  (cytosol)
   Genes: fig_6666666_879901_peg_3335

9. Threonine synthase, EC 4.2.3.1
   H2O + O-Phospho-L-homoserine -> Phosphate + L-Threonine  (cytosol)
   Genes: fig_6666666_879901_peg_2257

10. Succinyl-diaminopimelate desuccinylase, EC 3.5.1.18
   H2O + N-Succinyl-LL-2,6-diaminoheptanedioate -> LL-2,6-Diaminoheptanedioate + Succinate  (cytosol)
   Genes: fig_6666666_879901_peg_1723 or fig_6666666_879901_peg_2092

11. Diaminopimelate epimerase, EC 5.1.1.7
   LL-2,6-Diaminoheptanedioate <-> Meso-2,6-Diaminoheptanedioate  (cytosol)
   Genes: fig_6666666_879901_peg_3058

12. Diaminopimelate decarboxylase, EC 4.1.1.20
   Meso-2,6-Diaminoheptanedioate + H+ -> CO2 + L-Lysine  (cytosol)
   Genes: fig_6666666_879901_peg_3059

13. Lysine decarboxylase, EC 4.1.1.18
   H+ + L-Lysine -> 1,5-Diaminopentane + CO2  (cytosol)